One subsystem of AGORA2 Enterococcus faecium E1162, a genome-scale metabolic model of Enterococcus faecium E1162, version 2.01: 11 reactions and 13 genes.

reaction | equation | compartment | EC | gene rule | PMID
adenylsuccinate lyase | N6-(1,2-Dicarboxyethyl)-AMP <=> AMP + Fumarate | cytosol | 4.3.2.2 | (purB or EFME1162_RS20840) or (purB or EFME1162_RS20840) | -
adenylosuccinate lyase | (S)-2-[5-Amino-1-(5-phospho-D-ribosyl)imidazole-4-carboxamido]succinate <=> 5-Amino-1-(5-Phospho-D-ribosyl)imidazole-4-carboxamide + Fumarate | cytosol | 4.3.2.2 | (purB or EFME1162_RS20840) or (EFME1162_RS20840 or purB) | -
Phosphoribosylaminoimidazolecarboxamide Formyltransferase | 10-Formyltetrahydrofolate + 5-Amino-1-(5-Phospho-D-ribosyl)imidazole-4-carboxamide <=> 5-Formamido-1-(5-phospho-D-ribosyl)imidazole-4-carboxamide + 5,6,7,8-Tetrahydrofolate | cytosol | 2.1.2.3 | 535206.4.2223_12.peg | -
IMP Cyclohydrolase | H2O + IMP <=> 5-Formamido-1-(5-phospho-D-ribosyl)imidazole-4-carboxamide | cytosol | 2.1.2.3, 3.5.4.10 | 535206.4.2223_12.peg | -
Glutamine Phosphoribosyldiphosphate Amidotransferase | L-glutamine + H2O + 5-Phospho-alpha-D-ribose 1-diphosphate => L-glutamate + Diphosphate + 5-Phospho-beta-D-ribosylamine | cytosol | 2.4.2.14 | 535206.4.2226.peg | -
phosphoribosylglycinamide synthetase | ATP + Glycine + 5-Phospho-beta-D-ribosylamine => ADP + N1-(5-Phospho-D-ribosyl)glycinamide + H+ + phosphate | cytosol | 6.3.4.13 | 535206.4.2222.peg | -
phosphoribosylglycinamide formyltransferase, irreversible | 10-Formyltetrahydrofolate + N1-(5-Phospho-D-ribosyl)glycinamide => N2-Formyl-N1-(5-phospho-D-ribosyl)glycinamide + H+ + 5,6,7,8-Tetrahydrofolate | cytosol | 2.1.2.2 | 535206.4.2224_3.peg | -
Phosphoribosylformylglycinamidine Synthase | ATP + N2-Formyl-N1-(5-phospho-D-ribosyl)glycinamide + L-glutamine + H2O => ADP + 2-(Formamido)-N1-(5-phospho-D-ribosyl)acetamidine + L-glutamate + H+ + phosphate | cytosol | 6.3.5.3 | 535206.4.2227_5.peg or 535206.4.2228_6.peg or 535206.4.2229_7.peg | -
phosphoribosylaminoimidazole synthase | ATP + 2-(Formamido)-N1-(5-phospho-D-ribosyl)acetamidine => ADP + 5-amino-1-(5-phospho-D-ribosyl)imidazole + 2 H+ + phosphate | cytosol | 6.3.3.1 | 535206.4.2225_8.peg | -
Phosphoribosylaminoimidazole carboxylase | 5-amino-1-(5-phospho-D-ribosyl)imidazole + ATP + Bicarbonate => 5-amino-1-(5-phospho-D-ribosyl)imidazole-4-carboxylate + ADP + H+ + phosphate | cytosol | 4.1.1.21 | 535206.4.2233_9.peg or 535206.4.2234_22.peg | -
phosphoribosylaminoimidazolesuccinocarboxamide synthase | 5-amino-1-(5-phospho-D-ribosyl)imidazole-4-carboxylate + L-aspartate + ATP => (S)-2-[5-Amino-1-(5-phospho-D-ribosyl)imidazole-4-carboxamido]succinate + ADP + H+ + phosphate | cytosol | 6.3.2.6 | 535206.4.2230_10.peg | -

Genes: purB, EFME1162_RS20840, 535206.4.2223_12.peg, 535206.4.2233_9.peg, 535206.4.2234_22.peg, 535206.4.2224_3.peg, 535206.4.2226.peg, 535206.4.2222.peg, 535206.4.2225_8.peg, 535206.4.2230_10.peg, 535206.4.2227_5.peg, 535206.4.2228_6.peg, 535206.4.2229_7.peg

Subsystem: Purine synthesis